Fatty acid biosynthesis in an organism or community that the file does not name
Subsystem of bin22.mdl (vicru93/Community-scale-metabolic-modelling-in-AD), a genome-scale metabolic model of an organism or community that the file does not name. It holds 26 reactions and 14 genes.
The model file names no subsystems; reactions are grouped by the subsystem or pathway that their identifiers have in BiGG, VMH, KEGG or MetaCyc, so a group may be only a fragment of its pathway.

1. Butyryl-[acyl-carrier protein]:malonyl-CoA C-acyltransferase(decarboxylating, oxoacyl- and enoyl-reducing and thioester-hydrolysing) (rxn05353_c0), EC 1.3.1.10
   NADPH + 2 H+ + But-2-enoyl-[acyl-carrier protein] -> NADP + Butyryl-ACP  (cytosol)
   Genes: Bifidobacterium_thermacidophilum_Num2.CDS.859

2. butyryl-[acyl-carrier protein]:malonyl-[acyl-carrier-protein] C-acyltransferase (decarboxylating) (rxn05346_c0), EC 2.3.1.180, 2.3.1.85, 2.3.1.179, 2.3.1.41, 2.3.1.86
   Butyryl-ACP + Malonyl-acyl-carrierprotein- -> CO2 + 3-Oxohexanoyl-[acp] + ACP  (cytosol)
   Genes: Bifidobacterium_thermacidophilum_Num2.CDS.859

3. (3R)-3-Hydroxyhexanoyl-[acyl-carrier-protein]:NADP+ oxidoreductase (rxn05337_c0), EC 1.1.1.100, 2.3.1.85, 2.3.1.86
   NADP + D-3-Hydroxyhexanoyl-[acp] <-> NADPH + 3-Oxohexanoyl-[acp]  (cytosol)
   Genes: Bifidobacterium_thermacidophilum_Num2.CDS.859

4. acetyl-CoA:[acyl-carrier-protein] S-acetyltransferase (rxn05349_c0), EC 2.3.1.38, 2.3.1.180, 2.3.1.85, 2.3.1.179, 2.3.1.86
   Acetyl-CoA + ACP <-> CoA + Acetyl-ACP  (cytosol)
   Genes: Bifidobacterium_thermacidophilum_Num2.CDS.859

5. Acyl-[acyl-carrier-protein]:malonyl-[acyl-carrier-protein] C-acyltransferase (decarboxylating) (rxn05347_c0), EC 2.3.1.180, 2.3.1.85, 2.3.1.179, 2.3.1.41, 2.3.1.86
   Malonyl-acyl-carrierprotein- + Acetyl-ACP -> CO2 + Acetoacetyl-ACP + ACP  (cytosol)
   Genes: Bifidobacterium_thermacidophilum_Num2.CDS.859

6. (3R)-3-Hydroxybutanoyl-[acyl-carrier protein]:NADP+ oxidoreductase (rxn05339_c0), EC 1.1.1.100, 2.3.1.85, 2.3.1.86
   NADP + (R)-3-Hydroxybutanoyl-[acyl-carrier protein] <-> NADPH + Acetoacetyl-ACP  (cytosol)
   Genes: Bifidobacterium_thermacidophilum_Num2.CDS.859

7. biotin-carboxyl-carrier-protein:carbon-dioxide ligase (ADP-forming) (rxn06672_c0), EC 6.3.4.14
   ATP + H2CO3 + Holo-[carboxylase] -> ADP + Phosphate + H+ + Carboxybiotin-carboxyl-carrier protein  (cytosol)
   Genes: Bifidobacterium_thermacidophilum_Num2.CDS.857 and Bifidobacterium_thermacidophilum_Num2.CDS.1455

8. Tetradecanoyl-[acyl-carrier protein]:malonyl-CoA C-acyltransferase(decarboxylating, oxoacyl- and enoyl-reducing and thioester-hydrolysing) (rxn05351_c0), EC 2.3.1.85, 1.3.1.10
   NADPH + 2 H+ + (2E)-Tetradecenoyl-[acp] -> NADP + Myristoyl-ACP  (cytosol)
   Genes: Bifidobacterium_thermacidophilum_Num2.CDS.859

9. Tetradecanoyl-[acyl-carrier protein]:malonyl-[acyl-carrier-protein] C-acyltransferase (decarboxylating) (rxn05344_c0), EC 2.3.1.180, 2.3.1.85, 2.3.1.179, 2.3.1.41, 2.3.1.86
   Myristoyl-ACP + Malonyl-acyl-carrierprotein- -> CO2 + 3-oxohexadecanoyl-acp + ACP  (cytosol)
   Genes: Bifidobacterium_thermacidophilum_Num2.CDS.859

10. (3R)-3-Hydroxypalmitoyl-[acyl-carrier-protein]:NADP+ oxidoreductase (rxn05336_c0), EC 1.1.1.100, 2.3.1.85, 2.3.1.86
   NADP + R-3-hydroxypalmitoyl-acyl-carrierprotein- <-> NADPH + 3-oxohexadecanoyl-acp  (cytosol)
   Genes: Bifidobacterium_thermacidophilum_Num2.CDS.859

11. (3R)-3-Hydroxydodecanoyl-[acyl-carrier-protein]:NADP+ oxidoreductase (rxn05340_c0), EC 1.1.1.100, 2.3.1.85, 2.3.1.86
   NADP + D-3-Hydroxydodecanoyl-[acp] <-> NADPH + 3-oxododecanoyl-acp  (cytosol)
   Genes: Bifidobacterium_thermacidophilum_Num2.CDS.859

12. Decanoyl-[acyl-carrier protein]:malonyl-CoA C-acyltransferase(decarboxylating, oxoacyl- and enoyl-reducing and thioester-hydrolysing) (rxn05356_c0), EC 2.3.1.85, 1.3.1.10
   NADPH + 2 H+ + (2E)-Decenoyl-[acp] -> NADP + Decanoyl-ACP  (cytosol)
   Genes: Bifidobacterium_thermacidophilum_Num2.CDS.859

13. Decanoyl-[acyl-carrier protein]:malonyl-[acyl-carrier-protein] C-acyltransferase (decarboxylating) (rxn05348_c0), EC 2.3.1.180, 2.3.1.85, 2.3.1.179, 2.3.1.41, 2.3.1.86
   Decanoyl-ACP + Malonyl-acyl-carrierprotein- -> CO2 + 3-oxododecanoyl-acp + ACP  (cytosol)
   Genes: Bifidobacterium_thermacidophilum_Num2.CDS.859

14. (3R)-3-Hydroxydecanoyl-[acyl-carrier-protein]:NADP+ oxidoreductase (rxn05338_c0), EC 1.1.1.100, 2.3.1.85, 2.3.1.86
   NADP + (R)-3-Hydroxydecanoyl-[acyl-carrier protein] <-> NADPH + H+ + 3-oxodecanoyl-acp  (cytosol)
   Genes: Bifidobacterium_thermacidophilum_Num2.CDS.859

15. fatty-acid--CoA ligase (hexadecenoate), peroxisomal (rxn09450_c0)
   ATP + CoA + hexadecenoate -> PPi + AMP + Hexadecenoyl-CoA  (cytosol)
   Genes: Bifidobacterium_thermacidophilum_Num2.CDS.1134_mRNA and Bifidobacterium_thermacidophilum_Num2.CDS.1134 and Bifidobacterium_thermacidophilum_Num2.CDS.111 and Bifidobacterium_thermacidophilum_Num2.CDS.1126_mRNA and Bifidobacterium_thermacidophilum_Num2.CDS.295 and Bifidobacterium_thermacidophilum_Num2.CDS.295_mRNA and Bifidobacterium_thermacidophilum_Num2.CDS.770_mRNA and Bifidobacterium_thermacidophilum_Num2.CDS.111_mRNA and Bifidobacterium_thermacidophilum_Num2.CDS.1126 and Bifidobacterium_thermacidophilum_Num2.CDS.770

16. Hexanoyl-[acyl-carrier protein]:oxoacyl- and enoyl-reducing and thioester-hydrolysing) (rxn05357_c0), EC 2.3.1.85, 1.3.1.39, 1.3.1.10
   NADPH + H+ + (2E)-Hexenoyl-[acp] -> NADP + Hexanoyl-ACP  (cytosol)
   Genes: Bifidobacterium_thermacidophilum_Num2.CDS.859

17. hexanoyl-[acyl-carrier protein]:malonyl-[acyl-carrier-protein] C-acyltransferase (decarboxylating) (rxn05350_c0), EC 2.3.1.180, 2.3.1.85, 2.3.1.179, 2.3.1.41, 2.3.1.86
   H+ + Hexanoyl-ACP + Malonyl-acyl-carrierprotein- -> CO2 + 3-oxooctanoyl-acp + ACP  (cytosol)
   Genes: Bifidobacterium_thermacidophilum_Num2.CDS.859

18. (3R)-3-Hydroxyoctanoyl-[acyl-carrier-protein]:NADP+ oxidoreductase (rxn05341_c0), EC 1.1.1.100, 2.3.1.85, 2.3.1.86
   NADP + (R)-3-Hydroxyoctanoyl-[acyl-carrier protein] <-> NADPH + H+ + 3-oxooctanoyl-acp  (cytosol)
   Genes: Bifidobacterium_thermacidophilum_Num2.CDS.859

19. Palmitate:CoA ligase (AMP-forming) (rxn00947_c0), EC 6.2.1.3
   ATP + CoA + Palmitate -> PPi + AMP + H+ + Palmitoyl-CoA  (cytosol)
   Genes: Bifidobacterium_thermacidophilum_Num2.CDS.1134_mRNA and Bifidobacterium_thermacidophilum_Num2.CDS.1134 and Bifidobacterium_thermacidophilum_Num2.CDS.111 and Bifidobacterium_thermacidophilum_Num2.CDS.1126_mRNA and Bifidobacterium_thermacidophilum_Num2.CDS.295 and Bifidobacterium_thermacidophilum_Num2.CDS.295_mRNA and Bifidobacterium_thermacidophilum_Num2.CDS.770_mRNA and Bifidobacterium_thermacidophilum_Num2.CDS.111_mRNA and Bifidobacterium_thermacidophilum_Num2.CDS.1126 and Bifidobacterium_thermacidophilum_Num2.CDS.770

20. (3R)-3-Hydroxytetradecanoyl-[acyl-carrier-protein]:NADP+ oxidoreductase (rxn05342_c0), EC 1.1.1.100, 2.3.1.85, 2.3.1.86
   NADP + HMA <-> NADPH + 3-oxotetradecanoyl-acp  (cytosol)
   Genes: Bifidobacterium_thermacidophilum_Num2.CDS.859

21. Hexadecanoyl-[acyl-carrier protein:malonyl-CoA C-acyltransferase(decarboxylating, oxoacyl- and enoyl-reducing and thioester-hydrolysing) (rxn05354_c0), EC 2.3.1.85, 1.3.1.10
   NADPH + H+ + (2E)-Hexadecenoyl-[acp] -> NADP + hexadecanoyl-acp  (cytosol)
   Genes: Bifidobacterium_thermacidophilum_Num2.CDS.859

22. Acetyl-CoA:carbon-dioxide ligase (ADP-forming) (rxn00533_c0), EC 6.4.1.2
   ATP + Acetyl-CoA + H2CO3 -> ADP + Phosphate + H+ + Malonyl-CoA  (cytosol)
   Genes: Bifidobacterium_thermacidophilum_Num2.CDS.858 or Bifidobacterium_thermacidophilum_Num2.CDS.858

23. Dodecanoyl-[acyl-carrier protein]: malonyl-CoA C-acyltransferase(decarboxylating, oxoacyl- and enoyl-reducing and thioester-hydrolysing) (rxn05355_c0), EC 2.3.1.85, 1.3.1.39, 1.3.1.10, 2.3.1.86
   NADPH + 2 H+ + (2E)-Dodecenoyl-[acp] -> NADP + Dodecanoyl-ACP  (cytosol)
   Genes: Bifidobacterium_thermacidophilum_Num2.CDS.859

24. dodecanoyl-[acyl-carrier-protein]:malonyl-[acyl-carrier-protein] C-acyltransferase (decarboxylating) (rxn05345_c0), EC 2.3.1.180, 2.3.1.85, 2.3.1.179, 2.3.1.41, 2.3.1.86
   Dodecanoyl-ACP + Malonyl-acyl-carrierprotein- -> CO2 + 3-oxotetradecanoyl-acp + ACP  (cytosol)
   Genes: Bifidobacterium_thermacidophilum_Num2.CDS.859

25. Octanoyl-[acyl-carrier protein]:malonyl-CoA C-acyltransferase(decarboxylating, oxoacyl- and enoyl-reducing and thioester-hydrolysing) (rxn05352_c0), EC 2.3.1.85, 1.3.1.39, 1.3.1.10
   NADPH + H+ + (2E)-Octenoyl-[acp] -> NADP + Octanoyl-ACP  (cytosol)
   Genes: Bifidobacterium_thermacidophilum_Num2.CDS.859

26. Octanoyl-[acyl-carrier protein]:malonyl-[acyl-carrier-protein] C-acyltransferase (decarboxylating) (rxn05343_c0), EC 2.3.1.180, 2.3.1.85, 2.3.1.179, 2.3.1.41, 2.3.1.86
   Octanoyl-ACP + Malonyl-acyl-carrierprotein- -> CO2 + 3-oxodecanoyl-acp + ACP  (cytosol)
   Genes: Bifidobacterium_thermacidophilum_Num2.CDS.859

Genes: Bifidobacterium_thermacidophilum_Num2.CDS.859, Bifidobacterium_thermacidophilum_Num2.CDS.857, Bifidobacterium_thermacidophilum_Num2.CDS.1455, Bifidobacterium_thermacidophilum_Num2.CDS.1134_mRNA, Bifidobacterium_thermacidophilum_Num2.CDS.1134, Bifidobacterium_thermacidophilum_Num2.CDS.111, Bifidobacterium_thermacidophilum_Num2.CDS.1126_mRNA, Bifidobacterium_thermacidophilum_Num2.CDS.295, Bifidobacterium_thermacidophilum_Num2.CDS.295_mRNA, Bifidobacterium_thermacidophilum_Num2.CDS.770_mRNA, Bifidobacterium_thermacidophilum_Num2.CDS.111_mRNA, Bifidobacterium_thermacidophilum_Num2.CDS.1126, Bifidobacterium_thermacidophilum_Num2.CDS.770, Bifidobacterium_thermacidophilum_Num2.CDS.858